Cardiolipin Biosynthesis CL(a-13:0/i-24:0/a-13:0/a-21:0) (SMP0048822, PW049730)

Organism: Homo sapiens
Category: Disease

Description
Cardiolipin (CL) is an important component of the inner mitochondrial membrane where it constitutes about 20% of the total lipid composition. It is essential for the optimal function of numerous enzymes that are involved in mitochondrial energy metabolism. (Wikipedia) Cardiolipin biosynthesis occurs mainly in the mitochondria, but there also exists an alternative synthesis route for CDP-diacylglycerol that takes place in the endoplasmic reticulum. This second route may supplement this pathway. All membrane-localized enzymes are coloured dark green in the image. First, dihydroxyacetone phosphate (or glycerone phosphate) from glycolysis is used by the cytosolic enzyme glycerol-3-phosphate dehydrogenase [NAD(+)] to synthesize sn-glycerol 3-phosphate. Second, the mitochondrial outer membrane enzyme glycerol-3-phosphate acyltransferase esterifies an acyl-group to the sn-1 position of sn-glycerol 3-phosphate to form 1-acyl-sn-glycerol 3-phosphate (lysophosphatidic acid or LPA). Third, the enzyme 1-acyl-sn-glycerol-3-phosphate acyltransferase converts LPA into phosphatidic acid (PA or 1,2-diacyl-sn-glycerol 3-phosphate) by esterifying an acyl-group to the sn-2 position of the glycerol backbone. PA is then transferred to the inner mitochondrial membrane to continue cardiolipin synthesis. Fourth, magnesium-dependent phosphatidate cytidylyltransferase catalyzes the conversion of PA into CDP-diacylglycerol. Fifth, CDP-diacylglycerol--glycerol-3-phosphate 3-phosphatidyltransferase synthesizes phosphatidylglycerophosphate (PGP). Sixth, phosphatidylglycerophosphatase and protein-tyrosine phosphatase dephosphorylates PGP to form phosphatidylglycerol (PG). Last, cardiolipin synthase catalyzes the synthesis of cardiolipin by transferring a phosphatidyl group from a second CDP-diacylglycerol to PG. It requires a divalent metal cation cofactor. Newly synthesized cardiolipins undergo remodeling, a process carried out by the enzyme tafazzin. A mutated tafazzin gene disrupts this post-synthetic remodeling and causes Barth syndrome (BTHS), an X-linked human disease (PMID: 16973164). BTHS patients seem to lack acyl specificity and consequently, many potential cardiolipin species can exist (PMID: 16226238).

Steps
1. NADH + Dihydroxyacetone phosphate + Hydrogen Ion => NAD + Glycerol 3-phosphate; catalysed by Glycerol-3-phosphate dehydrogenase [NAD(+)], cytoplasmic (GPD1)
2. Anteisotridecanoyl-CoA + Glycerol 3-phosphate => Coenzyme A + LPA(a-13:0/0:0); catalysed by Glycerol-3-phosphate acyltransferase 1, mitochondrial (GPAM)
3. Isotetracosanoyl-CoA + LPA(a-13:0/0:0) => Coenzyme A + PA(a-13:0/i-24:0); catalysed by 1-acyl-sn-glycerol-3-phosphate acyltransferase epsilon (AGPAT5)
4. PA(a-13:0/i-24:0) + Cytidine triphosphate => CDP-DG(a-13:0/i-24:0) + Pyrophosphate; catalysed by Phosphatidate cytidylyltransferase 2 (CDS2); EC 2.7.7.41
5. CDP-DG(a-13:0/i-24:0) + Glycerol 3-phosphate => Cytidine monophosphate + PGP(a-13:0/i-24:0); catalysed by CDP-diacylglycerol--glycerol-3-phosphate 3-phosphatidyltransferase, mitochondrial (PGS1); EC 2.7.8.5
6. Water + PGP(a-13:0/i-24:0) => PG(a-13:0/i-24:0) + Phosphate; catalysed by Phosphatidylglycerophosphatase and protein-tyrosine phosphatase 1 (PTPMT1)
7. CDP-DG(a-13:0/a-21:0) + PG(a-13:0/i-24:0) => Cytidine monophosphate + CL(a-13:0/i-24:0/a-13:0/a-21:0); catalysed by Cardiolipin synthase (CRLS1)

Linked pathways
Glycolysis via Dihydroxyacetone phosphate

Proteins
Phosphatidate cytidylyltransferase 2 (CDS2, O95674); Cardiolipin synthase (CRLS1, Q9UJA2); CDP-diacylglycerol--glycerol-3-phosphate 3-phosphatidyltransferase, mitochondrial (PGS1, Q32NB8); Glycerol-3-phosphate acyltransferase 1, mitochondrial (GPAM, Q9HCL2); Glycerol-3-phosphate dehydrogenase [NAD(+)], cytoplasmic (GPD1, P21695); Phosphatidylglycerophosphatase and protein-tyrosine phosphatase 1 (PTPMT1, Q8WUK0); 1-acyl-sn-glycerol-3-phosphate acyltransferase epsilon (AGPAT5, Q9NUQ2)

Metabolites
Anteisotridecanoyl-CoA; CDP-DG(a-13:0/a-21:0); CDP-DG(a-13:0/i-24:0); CL(a-13:0/i-24:0/a-13:0/a-21:0); Coenzyme A; Cytidine monophosphate; Cytidine triphosphate; Dihydroxyacetone phosphate; Glycerol 3-phosphate; Hydrogen Ion; Isotetracosanoyl-CoA; LPA(a-13:0/0:0); NAD; NADH; PA(a-13:0/i-24:0); PG(a-13:0/i-24:0); PGP(a-13:0/i-24:0); Phosphate; Pyrophosphate; Water

References
PMID 16678169, PMID 21173190, PMID 22409430, PMID 18238778, PMID 16460752, PMID 24549054, PMID 7772607, PMID 14702039, PMID 17974005